Organism: Mus musculus
Category: Metabolic

Summary:
A triglyceride (TG, triacylglycerol, TAG, or triacylglyceride) is an ester derived from glycerol and three fatty acids. Triglycerides are the main constituents of body fat in humans and other animals, as well as vegetable fat. They are also present in the blood to enable the bidirectional transference of adipose fat and blood glucose from the liver, and are a major component of human skin oils (Wikipedia). De novo biosynthesis of triglycerides is also known as the phosphatidic acid pathway, and it is mainly associated with the liver and adipose tissue. All membrane-localized enzymes are coloured dark green in the image. First, dihydroxyacetone phosphate (or glycerone phosphate) from glycolysis is used by the cytosolic enzyme glycerol-3-phosphate dehydrogenase [NAD(+)] to synthesize sn-glycerol 3-phosphate. Second, the mitochondrial outer membrane enzyme glycerol-3-phosphate acyltransferase esterifies an acyl-group to the sn-1 position of sn-glycerol 3-phosphate to form 1-acyl-sn-glycerol 3-phosphate (lysophosphatidic acid or LPA). The next three steps are localized to the endoplasmic reticulum membrane. The enzyme 1-acyl-sn-glycerol-3-phosphate acyltransferase converts LPA into phosphatidic acid (1,2-diacyl-sn-glycerol 3-phosphate) by esterifying an acyl-group to the sn-2 position of the glycerol backbone. Next, magnesium-dependent phosphatidate phosphatase catalyzes the conversion of phosphatidic acid into diacylglycerol. Last, the enzyme diacylglycerol O-acyltransferase synthesizes triacylglycerol from diacylglycerol and a fatty acyl-CoA.

Steps:
1. NADH + Dihydroxyacetone phosphate + Hydrogen Ion => NAD + Glycerol 3-phosphate; catalyst: Glycerol-3-phosphate dehydrogenase [NAD(+)], cytoplasmic (Gpd1)
2. Tetradecanoyl-CoA + Glycerol 3-phosphate => Coenzyme A + LPA(14:0/0:0); catalyst: Glycerol-3-phosphate acyltransferase 1, mitochondrial (Gpam)
3. Transport: LPA(14:0/0:0) [Mitochondrial Outer Membrane] => LPA(14:0/0:0) [Endoplasmic Reticulum Membrane]
4. Nervonoyl-CoA + LPA(14:0/0:0) => Coenzyme A + PA(14:0/24:1(15Z)); catalyst: 1-acyl-sn-glycerol-3-phosphate acyltransferase beta (Agpat2)
5. PA(14:0/24:1(15Z)) + Water => DG(14:0/24:1(15Z)/0:0) + Phosphate; catalyst: Phosphatidate phosphatase LPIN1 (Lpin1)
6. Nervonoyl-CoA + DG(14:0/24:1(15Z)/0:0) => Coenzyme A + TG(14:0/24:1(15Z)/24:1(15Z)); catalyst: Diacylglycerol O-acyltransferase 1 (Dgat1)

Linked pathways:
Glycolysis via Dihydroxyacetone phosphate

Proteins:
Diacylglycerol O-acyltransferase 1 (Dgat1, Q9Z2A7); Glycerol-3-phosphate acyltransferase 1, mitochondrial (Gpam, Q61586); Phosphatidate phosphatase LPIN1 (Lpin1, Q91ZP3); 1-acyl-sn-glycerol-3-phosphate acyltransferase beta (Agpat2, Q8K3K7); Glycerol-3-phosphate dehydrogenase [NAD(+)], cytoplasmic (Gpd1, P13707)

Metabolites:
Coenzyme A; DG(14:0/24:1(15Z)/0:0); Dihydroxyacetone phosphate; Glycerol 3-phosphate; Hydrogen Ion; LPA(14:0/0:0); NAD; NADH; Nervonoyl-CoA; PA(14:0/24:1(15Z)); Phosphate; TG(14:0/24:1(15Z)/24:1(15Z)); Tetradecanoyl-CoA; Water

Pathway: De Novo Triacylglycerol Biosynthesis TG(14:0/24:1(15Z)/24:1(15Z)) (SMP0064336, PW065346)